A KEGG organism pathway
Organism: Candidatus Karelsulcia muelleri GWSS (Prokaryotes > Bacteria > Bacteroidota > Karelsulcia)
Derived from the reference map by orthology, which does not show that the pathway is active here.

Genes:
* trpE (SMGWSS_126): anthranilate synthase component I [K01657; EC 4.1.3.27]
* trpD (SMGWSS_125): anthranilate synthase component II [K01658; EC 4.1.3.27]
* secY (SMGWSS_239): preprotein translocase SecY subunit [K03076]
* secA (SMGWSS_135): translocase [K03070; EC 7.4.2.8]

Name of this pathway: Quorum sensing - Candidatus Karelsulcia muelleri GWSS
KEGG pathway smg02024
Class: Cellular Processes > Cellular community - prokaryotes

Quorum sensing (QS) is a regulatory system that allows bacteria to share information about cell density and adjust gene expression accordingly. All QS bacteria produce and release chemical signal molecules called autoinducers (AIs) that increase in concentration as a function of cell density. The most commonly studied AIs belong to one of the following three categories: acylated homoserine lactones, also referred to as AI-1, used by Gram-negative bacteria; peptide signals, used by Gram-positive bacteria; and AI-2, used by both Gram-negative and Gram-positive bacteria. QS can be divided into at least 4 steps: production of AIs by the bacterial cell; release of AIs, either actively or passively, into the surrounding environment; recognition of AIs by specific receptors; and leading to changes in gene regulation once they exceed a threshold concentration. The processes controlled by QS include virulence, competence, conjugation, antibiotic production, motility, sporulation, and biofilm formation.
